Organism: Saccharomyces cerevisiae S288C
Source: YMDB

## Proteins
Probable 1-acyl-sn-glycerol-3-phosphate acyltransferase (SLC1, YDL052C, P33333); Glycerol-3-phosphate O-acyltransferase 1 (GPT1, YBL011W, P32784); Glycerol-3-phosphate O-acyltransferase 2 (GPT2, YKR067W, P36148); Lysophospholipid acyltransferase (ALE1, YOR175C, Q08548); CDP-diacylglycerol--glycerol-3-phosphate 3-phosphatidyltransferase (PGS1, YCL004W, P25578); Phosphatidate cytidylyltransferase (CDS1, YBR029C, P38221); Cardiolipin synthase (CRD1, YDL142C, Q07560); Lipase 5 (TGL5, YOR081C, Q12043); Lipase 4 (TGL4, YKR089C, P36165); Phosphatidylglycerophosphatase GEP4, mitochondrial (GEP4, YHR100C, P38812); Taz1p (N1NWI7); Cld1p (N1P9W4); Mitochondrial distribution and morphology protein 35 (MDM35, YKL053C-A, O60200); Mitochondrial distribution and morphology protein 10 (MDM10, YAL010C, P18409); Maintenance of mitochondrial morphology protein 1 (MMM1, YLL006W, P41800); Mitochondrial distribution and morphology protein 34 (MDM34, YGL219C, P53083); Phosphatidate cytidylyltransferase, mitochondrial (TAM41, YGR046W, P53230); Protein UPS1, mitochondrial (UPS1, YLR193C, Q05776); Lysophosphatidic acid:oleoyl-CoA acyltransferase 1 (LOA1, YPR139C, Q06508); Mitochondrial distribution and morphology protein 12 (MDM12, YOL009C, Q92328)

## Metabolites
Coenzyme A; Glycerol 3-phosphate; Pyrophosphate; LPA(16:0/0:0); Cytidine triphosphate; Palmityl-CoA; Dihydroxyacetone phosphate; Cytidine monophosphate; NADPH; NADP; hexadec-2-enoyl-CoA; palmitoyl-CoA; hydron; water; phosphate; PA(16:0/16:1(9Z)); CL(14:1(9Z)/16:1(9Z)/16:1(9Z)/24:1(11Z)); 1-MLCL(0:0/16:0/16:0/16:0); 2-MLCL(16:0/16:0/16:0/0:0); CDP-DG(14:1(9Z)/16:1(9Z)); CDP-DG(16:1(9Z)/24:1(11Z)); PA(14:1(9Z)/16:1(9Z)); PGP(14:1(9Z)/16:1(9Z)); PG(14:1(9Z)/16:1(9Z)); Glycerone phosphate

## Reactions of these enzymes among the pathway's metabolites
1. PA(14:1(9Z)/16:1(9Z)) + Hydrogen Ion + Cytidine triphosphate => Pyrophosphate + CDP-DG(14:1(9Z)/16:1(9Z)); enzyme: Phosphatidate cytidylyltransferase (CDS1), Phosphatidate cytidylyltransferase, mitochondrial (TAM41)
2. CDP-DG(14:1(9Z)/16:1(9Z)) + Glycerol 3-phosphate => PGP(14:1(9Z)/16:1(9Z)) + Hydrogen Ion + Cytidine monophosphate; enzyme: CDP-diacylglycerol--glycerol-3-phosphate 3-phosphatidyltransferase (PGS1)
3. PGP(14:1(9Z)/16:1(9Z)) + Water => Phosphate + PG(14:1(9Z)/16:1(9Z)); enzyme: Phosphatidylglycerophosphatase GEP4, mitochondrial (GEP4)
4. PG(14:1(9Z)/16:1(9Z)) + CDP-DG(16:1(9Z)/24:1(11Z)) => Cytidine monophosphate + Hydrogen Ion + CL(14:1(9Z)/16:1(9Z)/16:1(9Z)/24:1(11Z)); enzyme: Cardiolipin synthase (CRD1)
5. CL(14:1(9Z)/16:1(9Z)/16:1(9Z)/24:1(11Z)) => 1-MLCL(0:0/16:0/16:0/16:0); enzyme: Cld1p (N1P9W4)
6. 2-MLCL(16:0/16:0/16:0/0:0) => CL(14:1(9Z)/16:1(9Z)/16:1(9Z)/24:1(11Z)); enzyme: Taz1p (N1NWI7)

Pathway: Cardiolipin Biosynthesis CL(14:1(9Z)/16:1(9Z)/16:1(9Z)/24:1(11Z)) (PW011212)